AGORA2 Finegoldia magna ATCC 29328: Transport, extracellular
Organism: Finegoldia magna ATCC 29328
122 reactions and 61 genes.

- 2-Demethylmenaquinone 8 [extracellular space] + ATP [cytosol] + H2O [cytosol] → 2-Demethylmenaquinone 8 [cytosol] + ADP [cytosol] + H+ [cytosol] + phosphate [cytosol]. 2-Demethylmenaquinone 8 uptake via ABC transporter, no gene assigned.
- 4-Aminobenzoate [extracellular space] + H+ [extracellular space] → 4-Aminobenzoate [cytosol] + H+ [cytosol]. 4-aminobenzoic acid transport via proton symport, no gene assigned.
- Acetaldehyde [extracellular space] ⇌ Acetaldehyde [cytosol]. Acetaldehyde Reversible Transport, no gene assigned.
- N-acetyl-D-glucosamine [extracellular space] + Phosphoenolpyruvate [cytosol] → N-acetyl-D-glucosamine 6-phosphate(2-) [cytosol] + Pyruvate [cytosol]. N-Acetyl-D-glucosamine transport via PEP:Pyr PTS (EC 2.7.1.69), encoded by g.927.peg.62 and unknown genes.
- Acetate [extracellular space] ⇌ Acetate [cytosol]. acetate transporter, no gene assigned.
- L-alanyl-L-aspartate [extracellular space] + ATP [cytosol] + H2O [cytosol] → ADP [cytosol] + L-alanyl-L-aspartate [cytosol] + H+ [cytosol] + phosphate [cytosol]. L-alanyl-L-aspartate transport via ABC system, encoded by (g.927.peg.575 or g.927.peg.64 or g.927.peg.1099) or (g.927.peg.120 or g.927.peg.1667 or g.927.peg.821) or (g.927.peg.1128 or g.927.peg.936) or (g.927.peg.1134 or g.927.peg.570 or g.927.peg.262).
- L-alanyl-L-glutamine [extracellular space] + ATP [cytosol] + H2O [cytosol] → ADP [cytosol] + L-alanyl-L-glutamine [cytosol] + H+ [cytosol] + phosphate [cytosol]. L-alanyl-L-glutamine transport via ABC system, encoded by (g.927.peg.1099 or g.927.peg.575 or g.927.peg.64) or (g.927.peg.821 or g.927.peg.1667 or g.927.peg.120) or (g.927.peg.936 or g.927.peg.1128) or (g.927.peg.570 or g.927.peg.262 or g.927.peg.1134).
- L-alanyl-L-glutamate [extracellular space] + ATP [cytosol] + H2O [cytosol] → ADP [cytosol] + L-alanyl-L-glutamate [cytosol] + H+ [cytosol] + phosphate [cytosol]. L-alanyl-L-glutamate transport via ABC system, encoded by (g.927.peg.64 or g.927.peg.575 or g.927.peg.1099) or (g.927.peg.120 or g.927.peg.821 or g.927.peg.1667) or (g.927.peg.936 or g.927.peg.1128) or (g.927.peg.1134 or g.927.peg.262 or g.927.peg.570).
- L-alanylglycine [extracellular space] + ATP [cytosol] + H2O [cytosol] → ADP [cytosol] + L-alanylglycine [cytosol] + H+ [cytosol] + phosphate [cytosol]. L-alanylglycine transport via ABC system, encoded by (g.927.peg.1099 or g.927.peg.575 or g.927.peg.64) or (g.927.peg.821 or g.927.peg.1667 or g.927.peg.120) or (g.927.peg.1128 or g.927.peg.936) or (g.927.peg.1134 or g.927.peg.570 or g.927.peg.262).
- L-alanyl-L-histidine [extracellular space] + ATP [cytosol] + H2O [cytosol] → ADP [cytosol] + L-alanyl-L-histidine [cytosol] + H+ [cytosol] + phosphate [cytosol]. L-alanyl-L-histidine transport via ABC system, encoded by (g.927.peg.64 or g.927.peg.575 or g.927.peg.1099) or (g.927.peg.120 or g.927.peg.821 or g.927.peg.1667) or (g.927.peg.936 or g.927.peg.1128) or (g.927.peg.570 or g.927.peg.262 or g.927.peg.1134).
- L-alanyl-L-leucine [extracellular space] + ATP [cytosol] + H2O [cytosol] → ADP [cytosol] + L-alanyl-L-leucine [cytosol] + H+ [cytosol] + phosphate [cytosol]. L-alanyl-L-leucine transport via ABC system, encoded by (g.927.peg.1099 or g.927.peg.64 or g.927.peg.575) or (g.927.peg.1667 or g.927.peg.821 or g.927.peg.120) or (g.927.peg.936 or g.927.peg.1128) or (g.927.peg.262 or g.927.peg.570 or g.927.peg.1134).
- L-alanyl-L-threonine [extracellular space] + ATP [cytosol] + H2O [cytosol] → ADP [cytosol] + L-alanyl-L-threonine [cytosol] + H+ [cytosol] + phosphate [cytosol]. L-alanyl-L-threonine transport via ABC system, encoded by (g.927.peg.575 or g.927.peg.64 or g.927.peg.1099) or (g.927.peg.120 or g.927.peg.821 or g.927.peg.1667) or (g.927.peg.936 or g.927.peg.1128) or (g.927.peg.1134 or g.927.peg.570 or g.927.peg.262).
- L-alanine [extracellular space] + H+ [extracellular space] ⇌ L-alanine [cytosol] + H+ [cytosol]. L-Alanine Reversible Transport via Proton Symport, no gene assigned.
- Arbutin [extracellular space] + Phosphoenolpyruvate [cytosol] → Arbutin 6-phosphate [cytosol] + Pyruvate [cytosol]. arbutin transport via PEP:Pyr PTS, encoded by unknown genes and g.927.peg.62 and unknown genes.
- L-arabinose [extracellular space] + ATP [cytosol] + H2O [cytosol] → ADP [cytosol] + L-arabinose [cytosol] + H+ [cytosol] + phosphate [cytosol]. L-arabinose transport via ABC system (EC 3.6.3.17), encoded by g.927.peg.1249.
- L-arginine [extracellular space] + H+ [extracellular space] ⇌ L-arginine [cytosol] + H+ [cytosol]. L-arganine reversible transport via proton symport, no gene assigned.
- Arsenobetaine [extracellular space] + H+ [extracellular space] ⇌ Arsenobetaine [cytosol] + H+ [cytosol]. arsenobetaine transport in via proton symport, encoded by g.927.peg.272.
- L-asparagine [extracellular space] + H+ [extracellular space] ⇌ L-asparagine [cytosol] + H+ [cytosol]. L-asparagine reversible transport via proton symport, no gene assigned.
- L-aspartate [extracellular space] + H+ [extracellular space] ⇌ L-aspartate [cytosol] + H+ [cytosol]. L-aspartate reversible transport via proton symport, no gene assigned.
- Butyrate [extracellular space] + H+ [extracellular space] ⇌ Butyrate [cytosol] + H+ [cytosol]. Butyrate Transport via Proton Symport, Reversible, no gene assigned.
- calcium(2+) [extracellular space] + H+ [cytosol] → calcium(2+) [cytosol] + H+ [extracellular space]. Calcium transport via proton antiport, irreversible, no gene assigned.
- ATP [cytosol] + Cadmium [cytosol] + H2O [cytosol] → ADP [cytosol] + Cadmium [extracellular space] + H+ [cytosol] + phosphate [cytosol]. cadmium transport out via ABC system (EC 3.6.3.3, 3.6.3.46), encoded by g.927.peg.328 or g.927.peg.1493 or g.927.peg.1714.
- ATP [cytosol] + L-cysteinylglycine [extracellular space] + H2O [cytosol] → ADP [cytosol] + L-cysteinylglycine [cytosol] + H+ [cytosol] + phosphate [cytosol]. L-cysteinylglycine transport via ABC system, encoded by (g.927.peg.64 or g.927.peg.575 or g.927.peg.1099) or (g.927.peg.821 or g.927.peg.1667 or g.927.peg.120) or (g.927.peg.1128 or g.927.peg.936) or (g.927.peg.1134 or g.927.peg.262 or g.927.peg.570).
- CO2 [extracellular space] ⇌ CO2 [cytosol]. CO2 Transporter via Diffusion, no gene assigned.
- Co2+ [cytosol] ⇌ Co2+ [extracellular space]. cobalt transport in/out via permease (no H+), encoded by g.927.peg.1500.
- chromate [cytosol] + H+ [extracellular space] ⇌ chromate [extracellular space] + H+ [cytosol]. chromate transport out via proton antiport, encoded by g.927.peg.238.
- meso-2,6-Diaminoheptanedioate [extracellular space] + ATP [cytosol] + H2O [cytosol] → meso-2,6-Diaminoheptanedioate [cytosol] + ADP [cytosol] + H+ [cytosol] + phosphate [cytosol]. M-diaminopimelic acid ABC transport, no gene assigned.
- 2-Dehydro-3-deoxy-D-gluconate [extracellular space] + H+ [extracellular space] ⇌ 2-Dehydro-3-deoxy-D-gluconate [cytosol] + H+ [cytosol]. 2-dehydro-3-deoxy-D-gluconate transport via proton symport, reversible, encoded by g.927.peg.1442.
- ATP [cytosol] + Gemcitabine [extracellular space] + H2O [cytosol] → ADP [cytosol] + Gemcitabine [cytosol] + H+ [cytosol] + phosphate [cytosol]. Gemcitabine (2,2-difluorodeoxycytidine) Purine nucleoside ABC transporter, no gene assigned.
- 2,2-Difluorodeoxyuridine [cytosol] → 2,2-Difluorodeoxyuridine [extracellular space]. 2,2-Difluorodeoxyuridine export, no gene assigned.
- Ethanol [extracellular space] + H+ [extracellular space] ⇌ Ethanol [cytosol] + H+ [cytosol]. ethanol reversible transport via proton symport, no gene assigned.
- ATP [cytosol] + Fe2+ [extracellular space] + H2O [cytosol] → ADP [cytosol] + Fe2+ [cytosol] + H+ [cytosol] + phosphate [cytosol]. iron (II) transport via ABC system, encoded by g.927.peg.76 or g.927.peg.719.
- ATP [cytosol] + Fe3+ [extracellular space] + H2O [cytosol] → ADP [cytosol] + Fe3+ [cytosol] + H+ [cytosol] + phosphate [cytosol]. iron (III) transport via ABC system (EC 3.6.3.30), no gene assigned.
- Formate [extracellular space] ⇌ Formate [cytosol]. formate transport via diffusion, no gene assigned.
- D-Fructose [extracellular space] + Phosphoenolpyruvate [cytosol] → D-Fructose 1-phosphate [cytosol] + Pyruvate [cytosol]. D-fructose transport via PEP:Pyr PTS, encoded by g.927.peg.246 and g.927.peg.246 and unknown gene and g.927.peg.246 and g.927.peg.62.
- galactitol [extracellular space] + Phosphoenolpyruvate [cytosol] → Galactitol 1-phosphate [cytosol] + Pyruvate [cytosol]. Galactitol transport via PEP:Pyr PTS, encoded by unknown genes and g.927.peg.62.
- D-Glucosamine [extracellular space] + Phosphoenolpyruvate [cytosol] → D-Glucosamine 6-phosphate [cytosol] + Pyruvate [cytosol]. D-glucosamine transport via PEP:Pyr PTS, encoded by g.927.peg.62 and unknown gene.
- glycolaldehyde [extracellular space] ⇌ glycolaldehyde [cytosol]. Glycoaldehydye reversible transport, no gene assigned.
- ATP [cytosol] + D-glucose [extracellular space] + H2O [cytosol] → ADP [cytosol] + D-glucose [cytosol] + H+ [cytosol] + phosphate [cytosol]. D-glucose transport via ABC system (EC 3.6.3.17), encoded by g.927.peg.1249.
- D-glucose [extracellular space] + Phosphoenolpyruvate [cytosol] → D-Glucose 6-phosphate [cytosol] + Pyruvate [cytosol]. D-glucose transport via PEP:Pyr PTS, encoded by g.927.peg.62 and unknown genes.
- L-glutamate [extracellular space] + H+ [extracellular space] ⇌ L-glutamate [cytosol] + H+ [cytosol]. L-glutamate transport via proton symport, reversible, encoded by g.927.peg.1290 or g.927.peg.226.
- L-glutamate [extracellular space] + Sodium [extracellular space] ⇌ L-glutamate [cytosol] + Sodium [cytosol]. Na+/glutamate symport (reversible), encoded by g.927.peg.226 or g.927.peg.1290.
- ATP [cytosol] + Glycyl-L-asparagine [extracellular space] + H2O [cytosol] → ADP [cytosol] + Glycyl-L-asparagine [cytosol] + H+ [cytosol] + phosphate [cytosol]. Glycyl-L-asparagine transport via ABC system, encoded by (g.927.peg.64 or g.927.peg.575 or g.927.peg.1099) or (g.927.peg.1667 or g.927.peg.821 or g.927.peg.120) or (g.927.peg.936 or g.927.peg.1128) or (g.927.peg.1134 or g.927.peg.262 or g.927.peg.570).
- ATP [cytosol] + Glycyl-L-aspartate [extracellular space] + H2O [cytosol] → ADP [cytosol] + Glycyl-L-aspartate [cytosol] + H+ [cytosol] + phosphate [cytosol]. Glycyl-L-aspartate transport via ABC system, encoded by (g.927.peg.1099 or g.927.peg.575 or g.927.peg.64) or (g.927.peg.120 or g.927.peg.1667 or g.927.peg.821) or (g.927.peg.1128 or g.927.peg.936) or (g.927.peg.262 or g.927.peg.570 or g.927.peg.1134).
- glycine betaine [extracellular space] + H+ [extracellular space] ⇌ glycine betaine [cytosol] + H+ [cytosol]. Glycine betaine transport via proton symport, reversible, encoded by g.927.peg.272.
- ATP [cytosol] + Gly-Cys [extracellular space] + H2O [cytosol] → ADP [cytosol] + Gly-Cys [cytosol] + H+ [cytosol] + phosphate [cytosol]. Gly-Cys ABC transporter, encoded by (g.927.peg.64 or g.927.peg.575 or g.927.peg.1099) or (g.927.peg.821 or g.927.peg.1667 or g.927.peg.120) or (g.927.peg.1128 or g.927.peg.936) or (g.927.peg.1134 or g.927.peg.570 or g.927.peg.262).
- Glycerol [cytosol] ⇌ Glycerol [extracellular space]. Glycerol Transport via Channel, encoded by g.927.peg.1047.
- ATP [cytosol] + Glycyl-L-glutamine [extracellular space] + H2O [cytosol] → ADP [cytosol] + Glycyl-L-glutamine [cytosol] + H+ [cytosol] + phosphate [cytosol]. Glycyl-L-glutamine transport via ABC system, encoded by (g.927.peg.575 or g.927.peg.64 or g.927.peg.1099) or (g.927.peg.1667 or g.927.peg.821 or g.927.peg.120) or (g.927.peg.1128 or g.927.peg.936) or (g.927.peg.1134 or g.927.peg.570 or g.927.peg.262).
- ATP [cytosol] + Glycyl-L-glutamate [extracellular space] + H2O [cytosol] → ADP [cytosol] + Glycyl-L-glutamate [cytosol] + H+ [cytosol] + phosphate [cytosol]. Glycyl-L-glutamate transport via ABC system, encoded by (g.927.peg.1099 or g.927.peg.64 or g.927.peg.575) or (g.927.peg.120 or g.927.peg.821 or g.927.peg.1667) or (g.927.peg.1128 or g.927.peg.936) or (g.927.peg.1134 or g.927.peg.262 or g.927.peg.570).
- Glycylleucine [extracellular space] + H+ [extracellular space] → Glycylleucine [cytosol] + H+ [cytosol]. Transport of Glycylleucine by the Apical Pept1 Amino Acid Transporters, encoded by (g.927.peg.1099 or g.927.peg.64 or g.927.peg.575) or (g.927.peg.120 or g.927.peg.821 or g.927.peg.1667) or (g.927.peg.936 or g.927.peg.1128) or (g.927.peg.570 or g.927.peg.262 or g.927.peg.1134).
- ATP [cytosol] + Glycyl-L-methionine [extracellular space] + H2O [cytosol] → ADP [cytosol] + Glycyl-L-methionine [cytosol] + H+ [cytosol] + phosphate [cytosol]. Glycyl-L-methionine transport via ABC system, encoded by (g.927.peg.64 or g.927.peg.575 or g.927.peg.1099) or (g.927.peg.1667 or g.927.peg.821 or g.927.peg.120) or (g.927.peg.936 or g.927.peg.1128) or (g.927.peg.1134 or g.927.peg.570 or g.927.peg.262).
- ATP [cytosol] + Glycylphenylalanine [extracellular space] + H2O [cytosol] → ADP [cytosol] + Glycylphenylalanine [cytosol] + H+ [cytosol] + phosphate [cytosol]. Glycyl-L-phenylalanine transport via ABC system, encoded by (g.927.peg.1099 or g.927.peg.64 or g.927.peg.575) or (g.927.peg.821 or g.927.peg.1667 or g.927.peg.120) or (g.927.peg.1128 or g.927.peg.936) or (g.927.peg.570 or g.927.peg.262 or g.927.peg.1134).
- ATP [cytosol] + Glycylproline [extracellular space] + H2O [cytosol] → ADP [cytosol] + Glycylproline [cytosol] + H+ [cytosol] + phosphate [cytosol]. Glycyl-L-proline transport via ABC system, encoded by (g.927.peg.1099 or g.927.peg.64 or g.927.peg.575) or (g.927.peg.120 or g.927.peg.821 or g.927.peg.1667) or (g.927.peg.936 or g.927.peg.1128) or (g.927.peg.262 or g.927.peg.570 or g.927.peg.1134).
- ATP [cytosol] + Glycyl-L-tyrosine [extracellular space] + H2O [cytosol] → ADP [cytosol] + Glycyl-L-tyrosine [cytosol] + H+ [cytosol] + phosphate [cytosol]. Glycyl-L-tyrosine transport via ABC system, encoded by (g.927.peg.1099 or g.927.peg.575 or g.927.peg.64) or (g.927.peg.821 or g.927.peg.1667 or g.927.peg.120) or (g.927.peg.1128 or g.927.peg.936) or (g.927.peg.1134 or g.927.peg.570 or g.927.peg.262).
- Glycine [extracellular space] + Sodium [extracellular space] ⇌ Glycine [cytosol] + Sodium [cytosol]. glycine reversible transport via sodium symport, encoded by g.927.peg.1784.
- Guanine [extracellular space] + H+ [extracellular space] → Guanine [cytosol] + H+ [cytosol]. guanine transport in via proton symport, no gene assigned.
- H2O [extracellular space] ⇌ H2O [cytosol]. H2O Transport via Diffusion, no gene assigned.
- ATP [cytosol] + H2O [cytosol] + Protoheme [extracellular space] → ADP [cytosol] + H+ [cytosol] + Protoheme [cytosol] + phosphate [cytosol]. Heme transport via ABC system (EC 3.6.3.41), no gene assigned.
- ATP [cytosol] + H2O [cytosol] + Hg2+ [cytosol] → ADP [cytosol] + H+ [cytosol] + Hg2+ [extracellular space] + phosphate [cytosol]. Mercury (Hg+2) ABC transporter, encoded by g.927.peg.1493 or g.927.peg.1714 or g.927.peg.328.
- H+ [extracellular space] + L-histidine [extracellular space] ⇌ H+ [cytosol] + L-histidine [cytosol]. L-histidine reversible transport via proton symport, no gene assigned.
- Hypoxanthine [extracellular space] ⇌ Hypoxanthine [cytosol]. Hypoxanthine Transport, encoded by g.927.peg.662.
- H+ [extracellular space] + L-isoleucine [extracellular space] ⇌ H+ [cytosol] + L-isoleucine [cytosol]. L-isoleucine reversible transport via proton symport, encoded by g.927.peg.671 or g.927.peg.1358 or g.927.peg.1158.
- H+ [extracellular space] + L-leucine [extracellular space] ⇌ H+ [cytosol] + L-leucine [cytosol]. L-leucine reversible transport via proton symport, encoded by g.927.peg.1358 or g.927.peg.671 or g.927.peg.1158.
- ATP [cytosol] + H2O [cytosol] + L-lysine [extracellular space] → ADP [cytosol] + H+ [cytosol] + L-lysine [cytosol] + phosphate [cytosol]. L-lysine transport via ABC system (EC 3.6.3.21), no gene assigned.
- ATP [cytosol] + H2O [cytosol] + Maltohexaose [extracellular space] → ADP [cytosol] + H+ [cytosol] + Maltohexaose [cytosol] + phosphate [cytosol]. maltohexaose transport via ABC system, encoded by g.927.peg.1801 or g.927.peg.1239 or g.927.peg.1590.
- ATP [cytosol] + H2O [cytosol] + maltotriose [extracellular space] → ADP [cytosol] + H+ [cytosol] + maltotriose [cytosol] + phosphate [cytosol]. Maltotriose transport via ABC system (EC 3.6.3), encoded by g.927.peg.1239 and g.927.peg.1590 and unknown gene and g.927.peg.1801.
- ATP [cytosol] + H2O [cytosol] + Maltose [extracellular space] → ADP [cytosol] + H+ [cytosol] + Maltose [cytosol] + phosphate [cytosol]. maltose transport via ABC system (EC 3.6.3.19), encoded by g.927.peg.1239 or g.927.peg.1249 or (g.927.peg.1801 and unknown gene and g.927.peg.1590).
- Maltose [extracellular space] + Phosphoenolpyruvate [cytosol] → Maltose 6-phosphate [cytosol] + Pyruvate [cytosol]. maltose transport via PEP:Pyr PTS, encoded by unknown gene and g.927.peg.62 and unknown genes.
- D-Mannose [extracellular space] + Phosphoenolpyruvate [cytosol] → D-Mannose 6-phosphate [cytosol] + Pyruvate [cytosol]. D-mannose transport via PEP:Pyr PTS, encoded by unknown gene and g.927.peg.62 and unknown genes.
- ATP [cytosol] + H2O [cytosol] + L-methionyl-L-alanine [extracellular space] → ADP [cytosol] + H+ [cytosol] + L-methionyl-L-alanine [cytosol] + phosphate [cytosol]. L-methionyl-L-alanine transport via ABC system, encoded by (g.927.peg.64 or g.927.peg.575 or g.927.peg.1099) or (g.927.peg.120 or g.927.peg.1667 or g.927.peg.821) or (g.927.peg.936 or g.927.peg.1128) or (g.927.peg.1134 or g.927.peg.262 or g.927.peg.570).
- ATP [cytosol] + H2O [cytosol] + D-Methionine [extracellular space] → ADP [cytosol] + H+ [cytosol] + D-Methionine [cytosol] + phosphate [cytosol]. D-methionine transport via ABC system, encoded by g.927.peg.998 and g.927.peg.71 and unknown gene.
- ATP [cytosol] + H2O [cytosol] + L-Methionine Sulfoxide [extracellular space] → ADP [cytosol] + H+ [cytosol] + L-Methionine Sulfoxide [cytosol] + phosphate [cytosol]. L-methionine S-oxide transport via ABC system, encoded by unknown gene and g.927.peg.71 and g.927.peg.998.
- ATP [cytosol] + H2O [cytosol] + L-methionine-R-sulfoxide [extracellular space] → ADP [cytosol] + H+ [cytosol] + L-methionine-R-sulfoxide [cytosol] + phosphate [cytosol]. L-methionine R-oxide transport via ABC system, encoded by unknown gene and g.927.peg.71 and g.927.peg.998.
- D-Mannitol [extracellular space] + Phosphoenolpyruvate [cytosol] → D-Mannitol 1-phosphate [cytosol] + Pyruvate [cytosol]. mannitol transport via PEP:Pyr PTS, encoded by unknown gene and g.927.peg.62 and unknown genes.
- H+ [extracellular space] + Mn2+ [extracellular space] → H+ [cytosol] + Mn2+ [cytosol]. manganese transport in via proton symport, no gene assigned.
- H+ [cytosol] + Nicotinate [cytosol] ⇌ H+ [extracellular space] + Nicotinate [extracellular space]. Nicotinic acid transport by proton symport reversible, no gene assigned.
- Ammonium [extracellular space] ⇌ Ammonium [cytosol]. Transport of Ammonium ion (EC 3.2.1.18), no gene assigned.
- O2 [extracellular space] ⇌ O2 [cytosol]. O2 Transport (Diffusion), no gene assigned.
- H+ [extracellular space] + octadecanoate (n-C18:0) [extracellular space] → H+ [cytosol] + octadecanoate (n-C18:0) [cytosol]. Octadecanoate transport via proton symport, no gene assigned.
- ATP [cytosol] + H2O [cytosol] + Lead [cytosol] → ADP [cytosol] + H+ [cytosol] + Lead [extracellular space] + phosphate [cytosol]. Lead (Pb+2) ABC transporter, encoded by g.927.peg.328 or g.927.peg.1714 or g.927.peg.1493.
- H+ [extracellular space] + p-Cresol [extracellular space] ⇌ H+ [cytosol] + p-Cresol [cytosol]. p-cresol transport via proton symport, no gene assigned.
- H+ [extracellular space] + L-phenylalanine [extracellular space] ⇌ H+ [cytosol] + L-phenylalanine [cytosol]. L-phenylalanine reversible transport via proton symport, no gene assigned.
- ATP [cytosol] + H2O [cytosol] + phosphate [extracellular space] → ADP [cytosol] + H+ [cytosol] + 2 phosphate [cytosol]. phosphate transport via ABC system (EC 3.6.3.27), encoded by (g.927.peg.1154 or g.927.peg.1643) and (g.927.peg.1792 or g.927.peg.1150) and (g.927.peg.1530 or g.927.peg.1225) and (g.927.peg.1452 or g.927.peg.1024).
- 3 Sodium [extracellular space] + phosphate [extracellular space] → 3 Sodium [cytosol] + phosphate [cytosol]. PIt7ir, encoded by g.927.peg.1838.
- H+ [cytosol] + Propionate [cytosol] ⇌ H+ [extracellular space] + Propionate [extracellular space]. Propionate transport via proton symport reversible, no gene assigned.
- H+ [extracellular space] + L-proline [extracellular space] ⇌ H+ [cytosol] + L-proline [cytosol]. L-Proline Reversible Transport via Proton Symport, no gene assigned.
- H+ [extracellular space] + Putrescine [extracellular space] → H+ [cytosol] + Putrescine [cytosol]. putrescine transport in via proton symport, no gene assigned.
- ATP [cytosol] + H2O [cytosol] + Pyridoxamine [extracellular space] → ADP [cytosol] + H+ [cytosol] + phosphate [cytosol] + Pyridoxamine [cytosol]. Pyridoxamine transport via ECF transporter, no gene assigned.
- ATP [cytosol] + H2O [cytosol] + Pyridoxine [extracellular space] → ADP [cytosol] + H+ [cytosol] + phosphate [cytosol] + Pyridoxine [cytosol]. Pyridoxine transport via ECF transporter, encoded by 334413.6.227_18.peg.
- ATP [cytosol] + H2O [cytosol] + Pyridoxal [extracellular space] → ADP [cytosol] + H+ [cytosol] + phosphate [cytosol] + Pyridoxal [cytosol]. Pyridoxal transport via ECF transporter, no gene assigned.
- ATP [cytosol] + H2O [cytosol] + Ubiquinone-8 [extracellular space] → ADP [cytosol] + H+ [cytosol] + phosphate [cytosol] + Ubiquinone-8 [cytosol]. Ubiquinone-8 uptake via ABC transporter, no gene assigned.
- H+ [extracellular space] + Riboflavin [extracellular space] ⇌ H+ [cytosol] + Riboflavin [cytosol]. riboflavin transport in via proton symport reversible, encoded by g.927.peg.285.
- Phosphoenolpyruvate [cytosol] + Salicin [extracellular space] → Pyruvate [cytosol] + Salicin 6-phosphate [cytosol]. salicin transport via PEP:Pyr PTS, encoded by g.927.peg.62 and unknown genes.
- Phosphoenolpyruvate [cytosol] + D-glucitol [extracellular space] → Pyruvate [cytosol] + D-Sorbitol 6-phosphate [cytosol]. D sorbitol transport via PEPPyr PTS, encoded by g.927.peg.62 and unknown genes.
- H+ [extracellular space] + L-serine [extracellular space] ⇌ H+ [cytosol] + L-serine [cytosol]. L-serine reversible transport via proton symport, no gene assigned.
- ATP [cytosol] + H2O [cytosol] + Siroheme [extracellular space] → ADP [cytosol] + H+ [cytosol] + phosphate [cytosol] + Siroheme [cytosol]. Siroheme transport via ABC system, no gene assigned.
- H+ [extracellular space] + sulfate [extracellular space] ⇌ H+ [cytosol] + sulfate [cytosol]. sulfate transport in via proton symport, no gene assigned.
- ATP [cytosol] + H2O [cytosol] + Spermidine [extracellular space] → ADP [cytosol] + H+ [cytosol] + phosphate [cytosol] + Spermidine [cytosol]. spermidine transport via ABC system (EC 3.6.3.31), no gene assigned.
- H+ [extracellular space] + Succinate [extracellular space] ⇌ H+ [cytosol] + Succinate [cytosol]. succinate transport via proton symport, no gene assigned.
- Phosphoenolpyruvate [cytosol] + Sucrose [extracellular space] → Pyruvate [cytosol] + Sucrose 6-phosphate [cytosol]. sucrose transport via PEP:Pyr PTS (EC 2.7.1.69), encoded by unknown genes and g.927.peg.62.
- ATP [cytosol] + H2O [cytosol] + Thiamin [extracellular space] → ADP [cytosol] + H+ [cytosol] + phosphate [cytosol] + Thiamin [cytosol]. thiamine transport via ABC system, encoded by 334413.6.875.peg.
- H+ [extracellular space] + L-threonine [extracellular space] ⇌ H+ [cytosol] + L-threonine [cytosol]. L-threonine reversible transport via proton symport, no gene assigned.
- Phosphoenolpyruvate [cytosol] + Trehalose [extracellular space] → Pyruvate [cytosol] + alpha,alpha-Trehalose 6-phosphate [cytosol]. trehalose transport via PEP:Pyr PTS (EC 2.7.1.69), encoded by unknown gene and g.927.peg.62 and unknown genes.
- H+ [extracellular space] + L-tryptophan [extracellular space] ⇌ H+ [cytosol] + L-tryptophan [cytosol]. L-tryptophan reversible transport via proton symport, encoded by g.927.peg.1621.
- H+ [extracellular space] + L-tyrosine [extracellular space] ⇌ H+ [cytosol] + L-tyrosine [cytosol]. L-tyrosine reversible transport via proton symport, no gene assigned.
- H+ [extracellular space] + uracil [extracellular space] → H+ [cytosol] + uracil [cytosol]. uracil transport in via proton symport, encoded by g.927.peg.106.
- H+ [extracellular space] + L-valine [extracellular space] ⇌ H+ [cytosol] + L-valine [cytosol]. L-valine reversible transport via proton symport, encoded by g.927.peg.1158 or g.927.peg.1358 or g.927.peg.671.
- H+ [extracellular space] + Xanthine [extracellular space] → H+ [cytosol] + Xanthine [cytosol]. xanthine transport in via proton symport, encoded by 334413.6.1220.peg.
- ATP [cytosol] + H2O [cytosol] + Zinc [extracellular space] → ADP [cytosol] + H+ [cytosol] + phosphate [cytosol] + Zinc [cytosol]. zinc transport via ABC system (EC 3.6.3.5), encoded by (g.927.peg.1722 or g.927.peg.955) and (g.927.peg.1664 or g.927.peg.843 or g.927.peg.66) and (g.927.peg.161 or g.927.peg.852 or g.927.peg.248).
- Chloride [extracellular space] ⇌ Chloride [cytosol]. Major Facilitator(MFS) TCDB:2.A.1.14.6, no gene assigned.
- 7-Aminoclonazepam [extracellular space] ⇌ 7-Aminoclonazepam [cytosol]. 7-Aminoclonazepam transport, reversible, hypothetical reaction, no gene assigned.
- 7-Amino Nitrozepam [extracellular space] ⇌ 7-Amino Nitrozepam [cytosol]. 7-Amino Nitrozepam transport, reversible, hypothetical reaction, no gene assigned.
- Chloramphenicol [extracellular space] ⇌ Chloramphenicol [cytosol]. Chloramphenicol transport, reversible, hypothetical reaction, no gene assigned.
- Clonazepam [extracellular space] ⇌ Clonazepam [cytosol]. Clonazepam transport, reversible, hypothetical reaction, no gene assigned.
- Nitrosochloramphenicol [extracellular space] ⇌ Nitrosochloramphenicol [cytosol]. Nitrosochloramphenicol transport, reversible, hypothetical reaction, no gene assigned.
- Nitrazepam, Benzalin, Neozepam [extracellular space] ⇌ Nitrazepam, Benzalin, Neozepam [cytosol]. Nitrazepam transport, reversible, hypothetical reaction, no gene assigned.
- ATP [cytosol] + Cu2+ [extracellular space] + H2O [cytosol] → ADP [cytosol] + Cu2+ [cytosol] + H+ [cytosol] + phosphate [cytosol]. Copper transport via ABC system (EC 3.6.3.4), encoded by g.927.peg.1493 or g.927.peg.1714 or g.927.peg.328.
- ATP [cytosol] + Cu2+ [cytosol] + H2O [cytosol] → ADP [cytosol] + Cu2+ [extracellular space] + H+ [cytosol] + phosphate [cytosol]. Copper export via ATPase (EC 3.6.3, 3.6.3.4), encoded by g.927.peg.1493 or g.927.peg.1714 or g.927.peg.328.
- potassium [extracellular space] ⇌ potassium [cytosol]. potassium transport via uniport reversible (facilitated diffusion), no gene assigned.
- H+ [extracellular space] + potassium [cytosol] → H+ [cytosol] + potassium [extracellular space]. potassium proton antiporter irreversible, encoded by g.927.peg.831 or g.927.peg.110.
- ATP [cytosol] + H2O [cytosol] + magnesium [extracellular space] → ADP [cytosol] + H+ [cytosol] + magnesium [cytosol] + phosphate [cytosol]. magnesium transport via ABC system (EC 3.6.3.2), no gene assigned.
- magnesium [cytosol] ⇌ magnesium [extracellular space]. magnesium transport in/out via permease (no H+), encoded by g.927.peg.1500.